AGORA2 Enterococcus faecalis T8: Purine catabolism
Organism: Enterococcus faecalis T8
21 reactions and 27 genes.

reaction | equation | compartment | EC | gene rule | PMID
5aizc decarboxylase | 5-amino-1-(5-phospho-D-ribosyl)imidazole-4-carboxylate + H+ → 5-amino-1-(5-phospho-D-ribosyl)imidazole + CO2 | cytosol | 4.1.1.21 | (EFYG_RS0103850 and (EFYG_RS11460 or EFYG_RS0103845)) or (EFYG_RS0103845 or EFYG_RS11460) or EFYG_RS0103850 or WP_002355450.1 | -
5-Hydroxyisourate amidohydrolase | 5-Hydroxyisourate + H2O ⇌ 5-Hydroxy-2-oxo-4-ureido-2,5-dihydro-1H-imidazole-5-carboxylate + H+ | cytosol | - | WP_002364044.1 or EFYG_RS09365 | -
2-oxo-4-hydroxy-4-carboxy-5-ureidoimidazoline decarboxylase | 5-Hydroxy-2-oxo-4-ureido-2,5-dihydro-1H-imidazole-5-carboxylate + H+ → Allantoin + CO2 | cytosol | 4.1.1.97 | WP_002355939.1 | -
allantoinase | Allantoin + H2O → allantoate + H+ | cytosol | 3.5.2.5 | EFYG_RS16200 | -
Adenosine Deaminase | Adenosine + H2O + H+ → Inosine + Ammonium | cytosol | 3.5.4.4 | EFYG_RS18500 or WP_025187618.1 | -
Purine-Nucleoside Phosphorylase (Inosine) | Inosine + phosphate ⇌ Hypoxanthine + alpha-D-Ribose 1-phosphate | cytosol | 2.4.2.1, 2.4.2.15 | (EFYG_RS18565 or EFYG_RS18560) or (WP_002359338.1 or WP_002356180.1) | -
Purine-Nucleoside Phosphorylase (Deoxyinosine) | Deoxyinosine + phosphate ⇌ 2-Deoxy-D-ribose 1-phosphate + Hypoxanthine | cytosol | 2.4.2.1, 2.4.2.4 | (EFYG_RS18565 or EFYG_RS18560) or (WP_002359338.1 or WP_002356180.1) | -
Purine-Nucleoside Phosphorylase (Deoxyadenosine) | 2-deoxyadenosine + phosphate ⇌ 2-Deoxy-D-ribose 1-phosphate + Adenine | cytosol | 2.4.2.1 | (EFYG_RS18565 or EFYG_RS18560) or (WP_002359338.1 or WP_002356180.1) | -
Purine-Nucleoside Phosphorylase (Deoxyguanosine) | Deoxyguanosine + phosphate ⇌ 2-Deoxy-D-ribose 1-phosphate + Guanine | cytosol | 2.4.2.1, 2.4.2.4 | (EFYG_RS18560 or EFYG_RS18565) or (WP_002359338.1 or WP_002356180.1) | -
Guanine Deaminase | Guanine + H2O + H+ → Ammonium + Xanthine | cytosol | 3.5.4.3 | WP_002388316.1 or (EFYG_RS18500 or WP_025187618.1) | -
Xanthine hydrolysis | H2O + Xanthine ⇌ 5-Ureido-4-imidazole carboxylate + H+ | cytosol | - | EFYG_RS06390 or EFYG_RS16140 | -
5-Ureido-4-imidazole carboxylate hydrolase | 5-Ureido-4-imidazole carboxylate + H2O + 2 H+ ⇌ 4-Amino-5-imidazolecarboxylic acid + CO2 + Ammonium | cytosol | - | WP_002364800.1 or EFYG_RS14930 | -
xanthine phosphoribosyltransferase | 5-Phospho-alpha-D-ribose 1-diphosphate + Xanthine → Diphosphate + Xanthosine 5-phosphate | cytosol | 2.4.2.22, 2.4.2.8 | EFYG_RS18920 or (EFYG_RS11475 or WP_002356804.1) | -
Purine-Nucleoside Phosphorylase (Guanosine) | Guanosine + phosphate ⇌ Guanine + alpha-D-Ribose 1-phosphate | cytosol | 2.4.2.1, 2.4.2.15 | (EFYG_RS18560 or EFYG_RS18565) or (WP_002359338.1 or WP_002356180.1) | -
Purine nucleoside:orthophosphate ribosyltransferase | Nebularine + phosphate ⇌ Purine + alpha-D-Ribose 1-phosphate | cytosol | - | WP_002356180.1 or WP_002359338.1 | -
Urate-3-ribonucleoside:orthophosphate D-ribosyltransferase | phosphate + Urate-3-ribonucleoside ⇌ alpha-D-Ribose 1-phosphate + Urate | cytosol | - | WP_002356165.1 or EFYG_RS18510 | -
adenosine hydrolase | Adenosine + H2O → Adenine + D-ribose | cytosol | 3.2.2.8 | WP_002388369.1 or EFYG_RS10155 | -
N-Formiminoglycine hydroxylase | N-Formimidoylglycine ⇌ 4-Imidazolone + H2O + H+ | cytosol | - | EFYG_RS06390 or EFYG_RS16140 | -
Ureidoglycine aminohydrolase | H2O + Ureidoglycine ⇌ Ammonium + (-)-Ureidoglycolate | cytosol | 3.5.3.26 | WP_002364800.1 or EFYG_RS14930 | -
ureidoglycolate dehydrogenase | NAD+ + (-)-Ureidoglycolate → H+ + NADH + Oxalureate | cytosol | 1.1.1.154 | WP_002387891.1 or WP_002387891.1 | -
(S)-urdglyc[c]:nad[c]P+ oxidoreductase | NADP+ + (-)-Ureidoglycolate ⇌ H+ + NADPH + Oxalureate | cytosol | 1.1.1.154 | WP_002387891.1 or WP_002387891.1 | -

Genes: EFYG_RS0103850, EFYG_RS11460, EFYG_RS0103845, WP_002355450.1, WP_002364044.1, EFYG_RS09365, EFYG_RS18500, WP_025187618.1, WP_002388369.1, EFYG_RS10155, EFYG_RS16200, WP_002355939.1, EFYG_RS06390, EFYG_RS16140, WP_002388316.1, WP_002356180.1, WP_002359338.1, EFYG_RS18565, EFYG_RS18560, WP_002364800.1, EFYG_RS14930, WP_002387891.1, WP_002356165.1, EFYG_RS18510, EFYG_RS18920, EFYG_RS11475, WP_002356804.1